One subsystem of Gut microbiome atlas model msp_0105, a genome-scale metabolic model of Ruminococcus sp. CAG:177 (metagenomic species pangenome msp_0105): 14 reactions.
The model file names no subsystems; reactions are grouped by the subsystem or pathway that their identifiers have in BiGG, VMH, KEGG or MetaCyc, so a group may be only a fragment of its pathway.

- ATP + D-Ribose → ADP + ribose-5-phosphate in the cytosol. ATP:D-ribose 5-phosphotransferase (EC 2.7.1.15), no gene assigned.
- ATP + ribose-5-phosphate → AMP + PRPP in the cytosol. ATP:D-ribose-5-phosphate pyrophosphotransferase (EC 2.7.6.1), no gene assigned.
- ribose-5-phosphate ⇌ D-Ribulose5-phosphate in the cytosol. D-Ribose-5-phosphate ketol-isomerase (EC 5.3.1.6), no gene assigned.
- D-Ribulose5-phosphate ⇌ D-Xylulose5-phosphate in the cytosol. D-Ribulose-5-phosphate 3-epimerase (EC 5.1.3.1), no gene assigned.
- Ribose 1-phosphate ⇌ ribose-5-phosphate in the cytosol. D-Ribose 1,5-phosphomutase (EC 5.4.2.2, 5.4.2.7), no gene assigned.
- ATP + 2-keto-3-deoxygluconate → ADP + 2-Keto-3-deoxy-6-phosphogluconate in the cytosol. ATP:2-dehydro-3-deoxy-D-gluconate 6-phosphotransferase (EC 2.7.1.45), no gene assigned.
- 2-Keto-3-deoxy-6-phosphogluconate ⇌ Pyruvate + Glyceraldehyde3-phosphate in the cytosol. 2-dehydro-3-deoxy-D-gluconate-6-phosphate (EC 4.1.2.14), no gene assigned.
- deoxyribose-5-phosphate ⇌ Acetaldehyde + Glyceraldehyde3-phosphate in the cytosol. 2-Deoxy-D-ribose-5-phosphate acetaldehyde-lyase (EC 4.1.2.4), no gene assigned.
- Glyceraldehyde3-phosphate + Sedoheptulose7-phosphate → ribose-5-phosphate + D-Xylulose5-phosphate in the cytosol. Sedoheptulose-7-phosphate:D-glyceraldehyde-3-phosphate (EC 2.2.1.1), no gene assigned.
- Glyceraldehyde3-phosphate + Sedoheptulose7-phosphate ⇌ D-fructose-6-phosphate + D-Erythrose4-phosphate in the cytosol. Sedoheptulose-7-phosphate:D-glyceraldehyde-3-phosphate (EC 2.2.1.2), no gene assigned.
- ATP + GLCN → ADP + 6-Phospho-D-gluconate in the cytosol. ATP:D-Gluconate 6-phosphotransferase (EC 2.7.1.12), no gene assigned.
- H2O + 6-phospho-D-glucono-1-5-lactone → H+ + 6-Phospho-D-gluconate in the cytosol. 6-Phospho-D-glucono-1,5-lactone lactonohydrolase (EC 3.1.1.31), no gene assigned.
- deoxyribose-1-phosphate ⇌ deoxyribose-5-phosphate in the cytosol. 2-Deoxy-D-ribose 1-phosphate 1,5-phosphomutase (EC 5.4.2.7), no gene assigned.
- ATP + Glycerate → ADP + 2-Phospho-D-glycerate in the cytosol. glycerate kinase (EC 2.7.1.31), no gene assigned.

Subsystem: Pentose phosphate pathway